One subsystem of GCA_000012845.1 (dienerlab/2026_strain_course), a genome-scale metabolic model of an organism or community that the file does not name: 90 reactions and 13 genes.

1. L-Leucine:2-oxoglutarate aminotransferase, EC 2.6.1.42
   2-Oxoglutarate + L-Leucine ⇌ L-Glutamate + 4MOP  (cytosol)
   Genes: CP000140_1_1811

2. L-Valine:2-oxoglutarate aminotransferase, EC 2.6.1.42
   2-Oxoglutarate + L-Valine ⇌ L-Glutamate + 3-Methyl-2-oxobutanoate  (cytosol)
   Genes: CP000140_1_1811

3. L-Isoleucine:2-oxoglutarate aminotransferase, EC 2.6.1.42
   2-Oxoglutarate + L-Isoleucine ⇌ L-Glutamate + 3MOP  (cytosol)
   Genes: CP000140_1_1811

4. (S)-3-methyl-2-oxopentanoate:NAD+ 2-oxidoreductase (CoA-methylbutanoylating), EC 1.2.1.25
   NAD + CoA + 3MOP → CO2 + NADH + 2-Methylbutyryl-CoA  (cytosol)
   Genes: CP000140_1_683 or CP000140_1_684

5. 3-methyl-2-oxobutanoate:NAD+ oxidoreductase (CoA-mehtylpropanoylating), EC 1.2.1.25
   NAD + CoA + 3-Methyl-2-oxobutanoate → CO2 + NADH + Isobutyryl-CoA  (cytosol)
   Genes: CP000140_1_683 or CP000140_1_684

6. 4-methyl-2-oxopentanoate:NAD+ oxidoreductase (CoA-mehtylpropanoylating), EC 1.2.1.25
   NAD + CoA + 4MOP → CO2 + NADH + Isovaleryl-CoA  (cytosol)
   Genes: CP000140_1_683 or CP000140_1_684

7. Dodecanoyl-[acyl-carrier protein]:malonyl-CoA C-acyltransferase(decarboxylating, oxoacyl- and enoyl-reducing), EC 2.3.1.85, 2.3.1.86
   H+ + NADH + (2E)-Dodecenoyl-[acp] → NAD + Dodecanoyl-ACP  (cytosol)
   Genes: CP000140_1_1632 or CP000140_1_2286 or CP000140_1_2777 or CP000140_1_2794 or CP000140_1_614

8. dodecanoyl-[acyl-carrier-protein]:malonyl-[acyl-carrier-protein] C-acyltransferase (decarboxylating), EC 2.3.1.85, 2.3.1.86
   H+ + Dodecanoyl-ACP + Malonyl-acyl-carrierprotein- → CO2 + 3-oxotetradecanoyl-acp + ACP  (cytosol)
   Genes: CP000140_1_2286 or CP000140_1_2469 or CP000140_1_2777 or CP000140_1_2794 or CP000140_1_2848 or CP000140_1_614

9. (3R)-3-Hydroxytetradecanoyl-[acyl-carrier-protein]:NADP+ oxidoreductase, EC 2.3.1.85, 2.3.1.86
   NADP + HMA ⇌ H+ + NADPH + 3-oxotetradecanoyl-acp  (cytosol)
   Genes: CP000140_1_2286 or CP000140_1_2777 or CP000140_1_2794 or CP000140_1_614

10. Dodecanoyl-[acyl-carrier-protein] hydrolase, EC 3.1.2.21
   H2O + Dodecanoyl-ACP → H+ + ACP + ddca  (cytosol)
   Genes: CP000140_1_218 or CP000140_1_925

11. (3R)-3-Hydroxybutanoyl-[acyl-carrier-protein] hydro-lyase, EC 4.2.1.59
   (R)-3-Hydroxybutanoyl-[acyl-carrier protein] → H2O + But-2-enoyl-[acyl-carrier protein]  (cytosol)
   Genes: CP000140_1_2137

12. Butyryl-[acyl-carrier protein]:malonyl-CoA C-acyltransferase(decarboxylating, oxoacyl- and enoyl-reducing), EC 2.3.1.85, 2.3.1.86
   H+ + NADH + But-2-enoyl-[acyl-carrier protein] → NAD + Butyryl-ACP  (cytosol)
   Genes: CP000140_1_1632 or CP000140_1_2286 or CP000140_1_2777 or CP000140_1_2794 or CP000140_1_614

13. butyryl-[acyl-carrier protein]:malonyl-[acyl-carrier-protein] C-acyltransferase (decarboxylating), EC 2.3.1.85, 2.3.1.86
   H+ + Butyryl-ACP + Malonyl-acyl-carrierprotein- → CO2 + 3-Oxohexanoyl-[acp] + ACP  (cytosol)
   Genes: CP000140_1_2286 or CP000140_1_2469 or CP000140_1_2777 or CP000140_1_2794 or CP000140_1_2848 or CP000140_1_614

14. (3R)-3-Hydroxyhexanoyl-[acyl-carrier-protein]:NADP+ oxidoreductase, EC 2.3.1.85, 2.3.1.86
   NADP + D-3-Hydroxyhexanoyl-[acp] ⇌ H+ + NADPH + 3-Oxohexanoyl-[acp]  (cytosol)
   Genes: CP000140_1_2286 or CP000140_1_2777 or CP000140_1_2794 or CP000140_1_614

15. Butyryl-[acyl-carrier protein]:malonyl-CoA C-acyltransferase(decarboxylating, oxoacyl- and enoyl-reducing and thioester-hydrolysing), EC 1.3.1.10, 1.3.1.104, 1.3.1.39
   H+ + NADPH + But-2-enoyl-[acyl-carrier protein] → NADP + Butyryl-ACP  (cytosol)
   Genes: CP000140_1_1632

16. 3-hydroxyacyl-[acyl-carrier-protein] dehydratase (n-C4:0), EC 4.2.1.59
   (R)-3-Hydroxyacyl-[acyl-carrier protein] ⇌ H2O + But-2-enoyl-[acyl-carrier protein]  (cytosol)
   Genes: CP000140_1_2137

17. (3R)-3-Hydroxybutanoyl-[acyl-carrier-protein] hydro-lyase, EC 2.3.1.85, 2.3.1.86
   D-3-Hydroxyhexanoyl-[acp] ⇌ H2O + (2E)-Hexenoyl-[acp]  (cytosol)
   Genes: CP000140_1_2137 or CP000140_1_2286 or CP000140_1_2777 or CP000140_1_2794 or CP000140_1_614

18. Hexanoyl-[acyl-carrier protein]:malonyl-CoA C-acyltransferase(decarboxylating, oxoacyl- and enoyl-reducing), EC 2.3.1.85, 2.3.1.86
   H+ + NADH + (2E)-Hexenoyl-[acp] → NAD + Hexanoyl-ACP  (cytosol)
   Genes: CP000140_1_1632 or CP000140_1_2286 or CP000140_1_2777 or CP000140_1_2794 or CP000140_1_614

19. hexanoyl-[acyl-carrier protein]:malonyl-[acyl-carrier-protein] C-acyltransferase (decarboxylating), EC 2.3.1.85, 2.3.1.86
   H+ + Hexanoyl-ACP + Malonyl-acyl-carrierprotein- → CO2 + 3-oxooctanoyl-acp + ACP  (cytosol)
   Genes: CP000140_1_2286 or CP000140_1_2469 or CP000140_1_2777 or CP000140_1_2794 or CP000140_1_2848 or CP000140_1_614

20. (3R)-3-Hydroxyoctanoyl-[acyl-carrier-protein]:NADP+ oxidoreductase, EC 2.3.1.85, 2.3.1.86
   NADP + (R)-3-Hydroxyoctanoyl-[acyl-carrier protein] ⇌ H+ + NADPH + 3-oxooctanoyl-acp  (cytosol)
   Genes: CP000140_1_2286 or CP000140_1_2777 or CP000140_1_2794 or CP000140_1_614

21. Hexanoyl-[acyl-carrier protein]:oxoacyl- and enoyl-reducing and thioester-hydrolysing), EC 2.3.1.85, 2.3.1.86
   H+ + NADPH + (2E)-Hexenoyl-[acp] → NADP + Hexanoyl-ACP  (cytosol)
   Genes: CP000140_1_1632 or CP000140_1_2286 or CP000140_1_2777 or CP000140_1_2794 or CP000140_1_614

22. (3R)-3-Hydroxypalmitoyl-[acyl-carrier-protein] hydro-lyase, EC 2.3.1.85, 2.3.1.86
   R-3-hydroxypalmitoyl-acyl-carrierprotein- ⇌ H2O + (2E)-Hexadecenoyl-[acp]  (cytosol)
   Genes: CP000140_1_2137 or CP000140_1_2286 or CP000140_1_2777 or CP000140_1_2794 or CP000140_1_614

23. Hexadecanoyl-[acyl-carrier protein]:malonyl-CoA C-acyltransferase(decarboxylating, oxoacyl- and enoyl-reducing), EC 2.3.1.85, 2.3.1.86
   H+ + NADH + (2E)-Hexadecenoyl-[acp] → NAD + hexadecanoyl-acp  (cytosol)
   Genes: CP000140_1_1632 or CP000140_1_2286 or CP000140_1_2777 or CP000140_1_2794 or CP000140_1_614

24. Hexadecanoyl-[acyl-carrier protein:malonyl-CoA C-acyltransferase(decarboxylating, oxoacyl- and enoyl-reducing and thioester-hydrolysing), EC 2.3.1.85, 2.3.1.86
   H+ + NADPH + (2E)-Hexadecenoyl-[acp] → NADP + hexadecanoyl-acp  (cytosol)
   Genes: CP000140_1_1632 or CP000140_1_2286 or CP000140_1_2777 or CP000140_1_2794 or CP000140_1_614

25. trans hexadecenoyl-[acp] reductase, EC 1.3.1.9
   H+ + NADH + (2E)-Hexadecenoyl-[acp] → NAD + Palmitoyl-ACP  (cytosol)
   Genes: CP000140_1_1632

26. trans hexadecenoyl-[acp] reductase (NADPH, B-specific), EC 1.3.1.10, 1.3.1.104, 1.3.1.39
   H+ + NADPH + (2E)-Hexadecenoyl-[acp] ⇌ NADP + Palmitoyl-ACP  (cytosol)
   Genes: CP000140_1_1632

27. (3R)-3-Hydroxybutanoyl-[acyl-carrier-protein] hydro-lyase, EC 2.3.1.85, 2.3.1.86
   (R)-3-Hydroxyoctanoyl-[acyl-carrier protein] → H2O + (2E)-Octenoyl-[acp]  (cytosol)
   Genes: CP000140_1_2137 or CP000140_1_2286 or CP000140_1_2777 or CP000140_1_2794 or CP000140_1_614

28. Octanoyl-[acyl-carrier protein]:malonyl-CoA C-acyltransferase(decarboxylating, oxoacyl- and enoyl-reducing), EC 2.3.1.85, 2.3.1.86
   H+ + NADH + (2E)-Octenoyl-[acp] → NAD + Octanoyl-ACP  (cytosol)
   Genes: CP000140_1_1632 or CP000140_1_2286 or CP000140_1_2777 or CP000140_1_2794 or CP000140_1_614

29. Octanoyl-[acyl-carrier protein]:malonyl-[acyl-carrier-protein] C-acyltransferase (decarboxylating), EC 2.3.1.85, 2.3.1.86
   H+ + Octanoyl-ACP + Malonyl-acyl-carrierprotein- → CO2 + 3-oxodecanoyl-acp + ACP  (cytosol)
   Genes: CP000140_1_2286 or CP000140_1_2469 or CP000140_1_2777 or CP000140_1_2794 or CP000140_1_2848 or CP000140_1_614

30. (3R)-3-Hydroxydecanoyl-[acyl-carrier-protein]:NADP+ oxidoreductase, EC 2.3.1.85, 2.3.1.86
   H+ + NADPH + 3-oxodecanoyl-acp → NADP + (R)-3-Hydroxydecanoyl-[acyl-carrier protein]  (cytosol)
   Genes: CP000140_1_2286 or CP000140_1_2777 or CP000140_1_2794 or CP000140_1_614

31. (3R)-3-Hydroxybutanoyl-[acyl-carrier-protein] hydro-lyase, EC 2.3.1.85, 2.3.1.86
   (R)-3-Hydroxydecanoyl-[acyl-carrier protein] ⇌ H2O + (2E)-Decenoyl-[acp]  (cytosol)
   Genes: CP000140_1_2137 or CP000140_1_2286 or CP000140_1_2777 or CP000140_1_2794 or CP000140_1_614

32. Decanoyl-[acyl-carrier protein]:malonyl-CoA C-acyltransferase(decarboxylating, oxoacyl- and enoyl-reducing), EC 2.3.1.85, 2.3.1.86
   H+ + NADH + (2E)-Decenoyl-[acp] → NAD + Decanoyl-ACP  (cytosol)
   Genes: CP000140_1_1632 or CP000140_1_2286 or CP000140_1_2777 or CP000140_1_2794 or CP000140_1_614

33. Decanoyl-[acyl-carrier protein]:malonyl-[acyl-carrier-protein] C-acyltransferase (decarboxylating), EC 2.3.1.85, 2.3.1.86
   H+ + Decanoyl-ACP + Malonyl-acyl-carrierprotein- → CO2 + 3-oxododecanoyl-acp + ACP  (cytosol)
   Genes: CP000140_1_2286 or CP000140_1_2469 or CP000140_1_2777 or CP000140_1_2794 or CP000140_1_2848 or CP000140_1_614

34. (3R)-3-Hydroxydodecanoyl-[acyl-carrier-protein]:NADP+ oxidoreductase, EC 2.3.1.85, 2.3.1.86
   NADP + D-3-Hydroxydodecanoyl-[acp] ⇌ H+ + NADPH + 3-oxododecanoyl-acp  (cytosol)
   Genes: CP000140_1_2286 or CP000140_1_2777 or CP000140_1_2794 or CP000140_1_614

35. fatty-acyl-ACP hydrolase, EC 3.1.2.14
   H2O + Decanoyl-ACP → H+ + ACP + Decanoate  (cytosol)

36. Decanoyl-[acyl-carrier protein]:malonyl-CoA C-acyltransferase(decarboxylating, oxoacyl- and enoyl-reducing and thioester-hydrolysing), EC 2.3.1.85, 2.3.1.86
   H+ + NADPH + (2E)-Decenoyl-[acp] → NADP + Decanoyl-ACP  (cytosol)
   Genes: CP000140_1_1632 or CP000140_1_2286 or CP000140_1_2777 or CP000140_1_2794 or CP000140_1_614

37. fatty-acyl-ACP hydrolase, EC 3.1.2.14
   H2O + Octanoyl-ACP → H+ + ACP + octanoate  (cytosol)

38. Octanoyl-[acyl-carrier protein]:malonyl-CoA C-acyltransferase(decarboxylating, oxoacyl- and enoyl-reducing and thioester-hydrolysing), EC 2.3.1.85, 2.3.1.86
   H+ + NADPH + (2E)-Octenoyl-[acp] → NADP + Octanoyl-ACP  (cytosol)
   Genes: CP000140_1_1632 or CP000140_1_2286 or CP000140_1_2777 or CP000140_1_2794 or CP000140_1_614

39. (3R)-3-Hydroxypalmitoyl-[acyl-carrier-protein] hydro-lyase, EC 2.3.1.85, 2.3.1.86
   HMA ⇌ H2O + (2E)-Tetradecenoyl-[acp]  (cytosol)
   Genes: CP000140_1_2137 or CP000140_1_2286 or CP000140_1_2777 or CP000140_1_2794 or CP000140_1_614

40. Tetradecanoyl-[acyl-carrier protein]:malonyl-CoA C-acyltransferase(decarboxylating, oxoacyl- and enoyl-reducing), EC 2.3.1.85, 2.3.1.86
   H+ + NADH + (2E)-Tetradecenoyl-[acp] → NAD + Myristoyl-ACP  (cytosol)
   Genes: CP000140_1_1632 or CP000140_1_2286 or CP000140_1_2777 or CP000140_1_2794 or CP000140_1_614

41. Tetradecanoyl-[acyl-carrier protein]:malonyl-[acyl-carrier-protein] C-acyltransferase (decarboxylating), EC 2.3.1.85, 2.3.1.86
   H+ + Myristoyl-ACP + Malonyl-acyl-carrierprotein- → CO2 + 3-oxohexadecanoyl-acp + ACP  (cytosol)
   Genes: CP000140_1_2286 or CP000140_1_2469 or CP000140_1_2777 or CP000140_1_2794 or CP000140_1_2848 or CP000140_1_614

42. (3R)-3-Hydroxypalmitoyl-[acyl-carrier-protein]:NADP+ oxidoreductase, EC 2.3.1.85, 2.3.1.86
   NADP + R-3-hydroxypalmitoyl-acyl-carrierprotein- ⇌ H+ + NADPH + 3-oxohexadecanoyl-acp  (cytosol)
   Genes: CP000140_1_2286 or CP000140_1_2777 or CP000140_1_2794 or CP000140_1_614

43. fatty-acyl-ACP hydrolase, EC 3.1.2.14
   H2O + Myristoyl-ACP → H+ + ACP + Myristic acid  (cytosol)

44. Tetradecanoyl-[acyl-carrier protein]:malonyl-CoA C-acyltransferase(decarboxylating, oxoacyl- and enoyl-reducing and thioester-hydrolysing), EC 2.3.1.85, 2.3.1.86
   H+ + NADPH + (2E)-Tetradecenoyl-[acp] → NADP + Myristoyl-ACP  (cytosol)
   Genes: CP000140_1_1632 or CP000140_1_2286 or CP000140_1_2777 or CP000140_1_2794 or CP000140_1_614

45. (3R)-3-Hydroxybutanoyl-[acyl-carrier protein]:NADP+ oxidoreductase, EC 2.3.1.85, 2.3.1.86
   NADP + (R)-3-Hydroxybutanoyl-[acyl-carrier protein] ⇌ H+ + NADPH + Acetoacetyl-ACP  (cytosol)
   Genes: CP000140_1_2286 or CP000140_1_2777 or CP000140_1_2794 or CP000140_1_614

46. Acyl-[acyl-carrier-protein]:malonyl-[acyl-carrier-protein] C-acyltransferase (decarboxylating), EC 2.3.1.85, 2.3.1.86
   H+ + Malonyl-acyl-carrierprotein- + Acetyl-ACP → CO2 + Acetoacetyl-ACP + ACP  (cytosol)
   Genes: CP000140_1_2286 or CP000140_1_2469 or CP000140_1_2777 or CP000140_1_2794 or CP000140_1_2848 or CP000140_1_614

47. Dodecanoyl-[acyl-carrier protein]: malonyl-CoA C-acyltransferase(decarboxylating, oxoacyl- and enoyl-reducing and thioester-hydrolysing), EC 2.3.1.85, 2.3.1.86
   H+ + NADPH + (2E)-Dodecenoyl-[acp] → NADP + Dodecanoyl-ACP  (cytosol)
   Genes: CP000140_1_1632 or CP000140_1_2286 or CP000140_1_2777 or CP000140_1_2794 or CP000140_1_614

48. 4-methyl-3-oxo-hexanoyl-ACP:NADP+ oxidoreductase, EC 1.1.1.100
   H+ + NADPH + 4-methyl-3-oxo-hexanoyl-ACP ⇌ NADP + 4-methyl-3-hydroxy-hexanoyl-ACP  (cytosol)

49. 6-methyl-3-oxo-octanoyl-ACP:NADP+ oxidoreductase, EC 1.1.1.100
   H+ + NADPH + 6-methyl-3-oxo-octanoyl-ACP ⇌ NADP + 6-methyl-3-hydroxy-octanoyl-ACP  (cytosol)

50. 8-methyl-3-oxo-decanoyl-ACP:NADP+ oxidoreductase, EC 1.1.1.100
   H+ + NADPH + 8-methyl-3-oxo-decanoyl-ACP ⇌ NADP + 8-methyl-3-hydroxy-decanoyl-ACP  (cytosol)

51. 10-methyl-3-oxo-dodecanoyl-ACP:NADP+ oxidoreductase, EC 1.1.1.100
   H+ + NADPH + 10-methyl-3-oxo-dodecanoyl-ACP ⇌ NADP + 10-methyl-3-hydroxy-dodecanoyl-ACP  (cytosol)

52. 12-methyl-3-oxo-tetra-decanoyl-ACP:NADP+ oxidoreductase, EC 1.1.1.100
   H+ + NADPH + 12-methyl-3-oxo-tetra-decanoyl-ACP ⇌ NADP + 12-methyl-3-hydroxy-tetra-decanoyl-ACP  (cytosol)

53. 14-methyl-3-oxo-hexa-decanoyl-ACP:NADP+ oxidoreductase, EC 1.1.1.100
   H+ + NADPH + 14-methyl-3-oxo-hexa-decanoyl-ACP ⇌ NADP + 14-methyl-3-hydroxy-hexa-decanoyl-ACP  (cytosol)

54. 5-methyl-3-oxo-hexanoyl-ACP:NADP+ oxidoreductase, EC 1.1.1.100
   H+ + NADPH + 5-methyl-3-oxo-hexanoyl-ACP ⇌ NADP + 5-methyl-3-hydroxy-hexanoyl-ACP  (cytosol)

55. 7-methyl-3-oxo-octanoyl-ACP:NADP+ oxidoreductase, EC 1.1.1.100
   H+ + NADPH + 7-methyl-3-oxo-octanoyl-ACP ⇌ NADP + 7-methyl-3-hydroxy-octanoyl-ACP  (cytosol)

56. 9-methyl-3-oxo-decanoyl-ACP:NADP+ oxidoreductase, EC 1.1.1.100
   H+ + NADPH + 9-methyl-3-oxo-decanoyl-ACP ⇌ NADP + 9-methyl-3-hydroxy-decanoyl-ACP  (cytosol)

57. 11-methyl-3-oxo-dodecanoyl-ACP:NADP+ oxidoreductase, EC 1.1.1.100
   H+ + NADPH + 11-methyl-3-oxo-dodecanoyl-ACP ⇌ NADP + 11-methyl-3-hydroxy-dodecanoyl-ACP  (cytosol)

58. 13-methyl-3-oxo-tetra-decanoyl-ACP:NADP+ oxidoreductase, EC 1.1.1.100
   H+ + NADPH + 13-methyl-3-oxo-tetra-decanoyl-ACP ⇌ NADP + 13-methyl-3-hydroxy-tetra-decanoyl-ACP  (cytosol)

59. 15-methyl-3-oxo-hexa-decanoyl-ACP:NADP+ oxidoreductase, EC 1.1.1.100
   H+ + NADPH + 15-methyl-3-oxo-hexa-decanoyl-ACP ⇌ NADP + 15-methyl-3-hydroxy-hexa-decanoyl-ACP  (cytosol)

60. 4-methyl-3-oxo-pentanoyl-ACP:NADP+ oxidoreductase, EC 1.1.1.100
   H+ + NADPH + 4-methyl-3-oxo-pentanoyl-ACP ⇌ NADP + 4-methyl-3-hydroxy-pentanoyl-ACP  (cytosol)

61. 6-methyl-3-oxo-heptanoyl-ACP:NADP+ oxidoreductase, EC 1.1.1.100
   H+ + NADPH + 6-methyl-3-oxo-heptanoyl-ACP ⇌ NADP + 6-methyl-3-hydroxy-heptanoyl-ACP  (cytosol)

62. 8-methyl-3-oxo-nonanoyl-ACP:NADP+ oxidoreductase, EC 1.1.1.100
   H+ + NADPH + 8-methyl-3-oxo-nonanoyl-ACP ⇌ NADP + 8-methyl-3-hydroxy-nonanoyl-ACP  (cytosol)

63. 10-methyl-3-oxo-undecanoyl-ACP:NADP+ oxidoreductase, EC 1.1.1.100
   H+ + NADPH + 10-methyl-3-oxo-undecanoyl-ACP ⇌ NADP + 10-methyl-3-hydroxy-undecanoyl-ACP  (cytosol)

64. 12-methyl-3-oxo-tridecanoyl-ACP:NADP+ oxidoreductase, EC 1.1.1.100
   H+ + NADPH + 12-methyl-3-oxo-tridecanoyl-ACP ⇌ NADP + 12-methyl-3-hydroxy-tridecanoyl-ACP  (cytosol)

65. 14-methyl-3-oxo-pentadecanoyl-ACP:NADP+ oxidoreductase, EC 1.1.1.100
   H+ + NADPH + 14-methyl-3-oxo-pentadecanoyl-ACP ⇌ NADP + 14-methyl-3-hydroxy-pentadecanoyl-ACP  (cytosol)

66. 3-Hydroxyoctodecanoyl-ACP:NADP+ oxidoreductase, EC 1.1.1.100
   H+ + NADPH + 3-Oxooctodecanoyl-ACP ⇌ NADP + 3-Hydroxyoctodecanoyl-ACP  (cytosol)

67. acyl-[acyl-carrier-protein]:NAD+ oxidoreductase, EC 1.3.1.9
   H+ + NADH + trans-2,3-Dehydroacyl-[acyl-carrier protein] → NAD + Acyl-[acyl-carrier protein]  (cytosol)
   Genes: CP000140_1_1632

68. Acyl-[acyl-carrier protein]:NADP+ oxidoreductase (A-specific), EC 1.3.1.10, 1.3.1.104, 1.3.1.39
   H+ + NADPH + trans-2,3-Dehydroacyl-[acyl-carrier protein] → NADP + Acyl-[acyl-carrier protein]  (cytosol)
   Genes: CP000140_1_1632

69. (3R)-3-Hydroxypalmitoyl-[acyl-carrier protein] hydro-lyase, EC 4.2.1.59
   R-3-hydroxypalmitoyl-acyl-carrierprotein- ⇌ H2O + 2-Hexadecenoyl-[acyl-carrier protein]  (cytosol)
   Genes: CP000140_1_2137

70. rxn07579, EC 1.3.1.9
   H+ + NADH + (2E)-Octadecenoyl-[acp] → NAD + Stearoyl-[acyl-carrier protein]  (cytosol)
   Genes: CP000140_1_1632

71. RXN-9548, EC 3.1.2.14
   H2O + Stearoyl-[acyl-carrier protein] → H+ + ACP + ocdca  (cytosol)

72. 3-oxoacyl-[acyl-carrier-protein] reductase (n-C12:1), EC 1.1.1.100
   H+ + NADPH + 3-oxo-cis-dodec-5-enoyl-[acyl-carrier protein] ⇌ NADP + (R)-3-hydroxy-cis-dodec-5-enoyl-[acyl-carrier protein]  (cytosol)

73. 3-hydroxyacyl-[acyl-carrier-protein] dehydratase (n-C12:1), EC 4.2.1.59
   (R)-3-hydroxy-cis-dodec-5-enoyl-[acyl-carrier protein] → H2O + trans-3-cis-5-dodecenoyl-[acyl-carrier protein]  (cytosol)
   Genes: CP000140_1_2137

74. enoyl-[acyl-carrier-protein] reductase (NADH) (n-C12:1), EC 1.3.1.9
   H+ + NADH + trans-3-cis-5-dodecenoyl-[acyl-carrier protein] ⇌ NAD + cis-dodec-5-enoyl-[acyl-carrier protein]  (cytosol)
   Genes: CP000140_1_1632

75. enoyl-[acyl-carrier-protein] reductase (NADPH) (n-C12:1), EC 1.3.1.10, 1.3.1.104, 1.3.1.39
   H+ + NADPH + trans-3-cis-5-dodecenoyl-[acyl-carrier protein] ⇌ NADP + cis-dodec-5-enoyl-[acyl-carrier protein]  (cytosol)
   Genes: CP000140_1_1632

76. 3-oxoacyl-[acyl-carrier-protein] reductase (n-C14:1), EC 1.1.1.100
   H+ + NADPH + 3-oxo-cis-myristol-7-eoyl-[acyl-carrier protein] ⇌ NADP + (R)-3-hydroxy-cis-myristol-7-eoyl-[acyl-carrier protein]  (cytosol)

77. 3-hydroxyacyl-[acyl-carrier-protein] dehydratase (n-C14:1), EC 4.2.1.59
   (R)-3-hydroxy-cis-myristol-7-eoyl-[acyl-carrier protein] → H2O + trans-3-cis-7-myristoleoyl-[acyl-carrier protein]  (cytosol)
   Genes: CP000140_1_2137

78. enoyl-[acyl-carrier-protein] reductase (NADH) (n-C14:1), EC 1.3.1.9
   H+ + NADH + trans-3-cis-7-myristoleoyl-[acyl-carrier protein] ⇌ NAD + Tetradecenoyl-ACP  (cytosol)
   Genes: CP000140_1_1632

79. enoyl-[acyl-carrier-protein] reductase (NADPH) (n-C14:1), EC 1.3.1.10, 1.3.1.104, 1.3.1.39
   H+ + NADPH + trans-3-cis-7-myristoleoyl-[acyl-carrier protein] ⇌ NADP + Tetradecenoyl-ACP  (cytosol)
   Genes: CP000140_1_1632

80. 3-oxoacyl-[acyl-carrier-protein] reductase (n-C16:1), EC 1.1.1.100
   H+ + NADPH + 3-oxo-cis-palm-9-eoyl-[acyl-carrier protein] ⇌ NADP + (R)-3-hydroxy-cis-palm-9-eoyl-[acyl-carrier protein]  (cytosol)

81. 3-hydroxyacyl-[acyl-carrier-protein] dehydratase (n-C16:1), EC 4.2.1.59
   (R)-3-hydroxy-cis-palm-9-eoyl-[acyl-carrier protein] → H2O + trans-3-cis-9-palmitoleoyl-[acyl-carrier protein]  (cytosol)
   Genes: CP000140_1_2137

82. enoyl-[acyl-carrier-protein] reductase (NADH) (n-C16:1), EC 1.3.1.9
   H+ + NADH + trans-3-cis-9-palmitoleoyl-[acyl-carrier protein] ⇌ NAD + Hexadecenoyl-ACP  (cytosol)
   Genes: CP000140_1_1632

83. enoyl-[acyl-carrier-protein] reductase (NADPH) (n-C16:1), EC 1.3.1.10, 1.3.1.104, 1.3.1.39
   H+ + NADPH + trans-3-cis-9-palmitoleoyl-[acyl-carrier protein] ⇌ NADP + Hexadecenoyl-ACP  (cytosol)
   Genes: CP000140_1_1632

84. 3-oxoacyl-[acyl-carrier-protein] reductase (n-C18:0), EC 1.1.1.100
   H+ + NADPH + 3-Oxooctadecanoyl-[acyl-carrier protein] ⇌ NADP + R-3-Hydroxyoctadecanoyl-acyl-carrierprotein-  (cytosol)

85. 3-hydroxyacyl-[acyl-carrier-protein] dehydratase (n-C18:0), EC 4.2.1.59
   R-3-Hydroxyoctadecanoyl-acyl-carrierprotein- → H2O + trans-octadec-2-enoyl-[acyl-carrier protein]  (cytosol)
   Genes: CP000140_1_2137

86. 3-oxoacyl-[acyl-carrier-protein] reductase (n-C18:1), EC 1.1.1.100
   H+ + NADPH + 3-oxo-cis-vacc-11-enoyl-[acyl-carrier protein] ⇌ NADP + (R)-3-hydroxy-cis-vacc-11-enoyl-[acyl-carrier protein]  (cytosol)

87. 3-hydroxyacyl-[acyl-carrier-protein] dehydratase (n-C18:1), EC 4.2.1.59
   (R)-3-hydroxy-cis-vacc-11-enoyl-[acyl-carrier protein] → H2O + trans-3-cis-11-vacceoyl-[acyl-carrier protein]  (cytosol)
   Genes: CP000140_1_2137

88. enoyl-[acyl-carrier-protein] reductase (NADH) (n-C18:1), EC 1.3.1.9
   H+ + NADH + trans-3-cis-11-vacceoyl-[acyl-carrier protein] ⇌ NAD + Octadecenoyl-ACP  (cytosol)
   Genes: CP000140_1_1632

89. enoyl-[acyl-carrier-protein] reductase (NADPH) (n-C18:1), EC 1.3.1.10, 1.3.1.104, 1.3.1.39
   H+ + NADPH + trans-3-cis-11-vacceoyl-[acyl-carrier protein] ⇌ NADP + Octadecenoyl-ACP  (cytosol)
   Genes: CP000140_1_1632

90. fatty-acyl-ACP hydrolase, EC 3.1.2.14
   H2O + Octadecanoyl-ACP → H+ + ACP + ocdca  (cytosol)

Subsystem: anteiso-branched-chain fatty acid biosynthesis